BOM_ss5_Exudophore (dr-richard-barker/Myco_tissue_RNAseq): Glycolysis / Gluconeogenesis
Organism: an organism or community that the file does not name
6 reactions and 14 genes.
The model file names no subsystems; reactions are grouped by the subsystem or pathway that their identifiers have in BiGG, VMH, KEGG or MetaCyc, so a group may be only a fragment of its pathway.

1. ATP:pyruvate 2-O-phosphotransferase, EC 2.7.1.40
   ATP + Pyruvate → Phosphoenolpyruvate + ADP + H+  (cytosol)
   Genes: KAN1675063.1

2. ATP:oxaloacetate carboxy-lyase (transphosphorylating;phosphoenolpyruvate-forming), EC 4.1.1.49
   Oxaloacetate + ATP → ADP + CO2 + Phosphoenolpyruvate  (cytosol)
   Genes: KAN1677787.1 or KAN1677788.1

3. Acetaldehyde:NADP+ oxidoreductase, EC 1.2.1.3, 1.2.1.4, 1.2.1.5
   H2O + NADP + Acetaldehyde → NADPH + Acetate + 2 H+  (cytosol)
   Genes: KAN1677623.1 or KAN1683068.1 or KAN1687314.1 or KAN1690470.1 or KAN1690471.1 or KAN1690481.1 Closed in the default model.

4. beta-D-fructose-1,6-bisphosphate D-glyceraldehyde-3-phosphate-lyase (glycerone-phosphate-forming), EC 4.1.2.13
   1,6-di-O-phosphonato-beta-D-fructofuranose → Glycerone-phosphate + Glyceraldehyde3-phosphate  (cytosol)
   Genes: KAN1681019.1 or KAN1692349.1 or KAN1694159.1 Closed in the default model.

5. D-glyceraldehyde-3-phosphate aldose-ketose-isomerase, EC 5.3.1.1
   Glyceraldehyde3-phosphate → Glycerone-phosphate  (cytosol)
   Genes: KAN1690255.1 Closed in the default model.

6. beta-D-Fructose 1,6-bisphosphate 1-phosphohydrolase, EC 3.1.3.11
   H2O + 1,6-di-O-phosphonato-beta-D-fructofuranose → Phosphate + 6-O-phosphonato-beta-D-fructofuranose  (cytosol)
   Genes: KAN1671592.1 Closed in the default model.

Genes: KAN1675063.1, KAN1677787.1, KAN1677788.1, KAN1677623.1, KAN1683068.1, KAN1687314.1, KAN1690470.1, KAN1690471.1, KAN1690481.1, KAN1690255.1, KAN1681019.1, KAN1692349.1, KAN1694159.1, KAN1671592.1